# Nucleotide metabolism - Rhodovulum sp. P5
KEGG pathway rhc01232
Organism: Rhodovulum sp. P5 (Prokaryotes > Bacteria > Alphaproteobacteria > Rhodovulum)
Genes are placed on KEGG's reference pathway by orthology. The organism may not use every step.
Class: Pathway map

[Guanine ribonucleotide biosynthesis, IMP => GDP,GTP (module M00050, complete in this genome)]
Step 1: IMP => Xanthosine 5'-phosphate. IMP + NAD+ + H2O <=> Xanthosine 5'-phosphate + NADH + H+ (R01130, EC 1.1.1.205). Catalysed by IMP dehydrogenase: RGUI_3531.
Step 2: Xanthosine 5'-phosphate => GMP. ATP + Xanthosine 5'-phosphate + Ammonia <=> AMP + Diphosphate + GMP (R01230, EC 6.3.5.2). Catalysed by GMP synthase (glutamine-hydrolysing): RGUI_0131, RGUI_4039. Alternatively: ATP + Xanthosine 5'-phosphate + L-Glutamine + H2O <=> AMP + Diphosphate + GMP + L-Glutamate (R01231, EC 6.3.5.2). Catalysed by GMP synthase (glutamine-hydrolysing): RGUI_0131, RGUI_4039.
Step 3: GMP <=> GDP. ATP + GMP <=> ADP + GDP (R00332, EC 2.7.4.8). Catalysed by guanylate kinase: RGUI_0295.
Step 4: GDP <=> GTP. ATP + GDP <=> ADP + GTP (R00330, EC 2.7.4.6). Catalysed by nucleoside-diphosphate kinase: RGUI_1501.

[Pyrimidine ribonucleotide biosynthesis, UMP => UDP/UTP,CDP/CTP (module M00052, complete in this genome)]
Step 1: UMP <=> UDP. ATP + UMP <=> ADP + UDP (R00158, EC 2.7.4.22). Catalysed by uridylate kinase: RGUI_0149.
Step 2: UDP <=> UTP. ATP + UDP <=> ADP + UTP (R00156, EC 2.7.4.6). Catalysed by nucleoside-diphosphate kinase: RGUI_1501.
Step 3: UTP => CTP. ATP + UTP + Ammonia <=> ADP + Orthophosphate + CTP (R00571, EC 6.3.4.2). Catalysed by CTP synthase: RGUI_1226. Alternatively: ATP + UTP + L-Glutamine + H2O <=> ADP + Orthophosphate + CTP + L-Glutamate (R00573, EC 6.3.4.2). Catalysed by CTP synthase: RGUI_1226.
Step 4: CTP <=> CDP. ATP + CDP <=> ADP + CTP (R00570, EC 2.7.4.6). Catalysed by nucleoside-diphosphate kinase: RGUI_1501.

[Adenine ribonucleotide degradation, AMP => Urate (module M00958, complete in this genome)]
Step 1: AMP => IMP. Reaction R00181. No gene is listed for this step.
Step 2: IMP => Inosine. IMP + H2O <=> Inosine + Orthophosphate (R01126, EC 3.1.3.5). Catalysed by 5'/3'-nucleotidase: RGUI_1853; 5'-nucleotidase / UDP-sugar diphosphatase: RGUI_0726.
Step 3: From the substrate of step 1: AMP => Adenosine. AMP + H2O <=> Adenosine + Orthophosphate (R00183, EC 3.1.3.5). Catalysed by 5'/3'-nucleotidase: RGUI_1853; 5'-nucleotidase / UDP-sugar diphosphatase: RGUI_0726.
Step 4: Adenosine => Inosine. Adenosine + H2O <=> Inosine + Ammonia (R01560, EC 3.5.4.4). Catalysed by adenosine deaminase: RGUI_0928; purine-nucleoside/S-methyl-5'-thioadenosine phosphorylase / adenosine deaminase: RGUI_4027.
Step 5: Inosine <=> Hypoxanthine. Inosine + Orthophosphate <=> Hypoxanthine + alpha-D-Ribose 1-phosphate (R01863, EC 2.4.2.1). Catalysed by purine-nucleoside phosphorylase: RGUI_0612; purine-nucleoside/S-methyl-5'-thioadenosine phosphorylase / adenosine deaminase: RGUI_4027.
Step 6: Hypoxanthine => Xanthine. Hypoxanthine + NAD+ + H2O <=> Xanthine + NADH + H+ (R01768, EC 1.17.1.4). Catalysed by xanthine dehydrogenase small subunit: RGUI_3415; xanthine dehydrogenase large subunit: RGUI_3416.
Step 7: Xanthine => Urate. Xanthine + NAD+ + H2O <=> Urate + NADH + H+ (R02103, EC 1.17.1.4). Catalysed by xanthine dehydrogenase small subunit: RGUI_3415; xanthine dehydrogenase large subunit: RGUI_3416.

[Adenine ribonucleotide biosynthesis, IMP => ADP,ATP (module M00049, complete in this genome)]
Step 1: IMP => N6-(1,2-Dicarboxyethyl)-AMP. GTP + IMP + L-Aspartate <=> GDP + Orthophosphate + N6-(1,2-Dicarboxyethyl)-AMP (R01135, EC 6.3.4.4). Catalysed by adenylosuccinate synthase: RGUI_1221, RGUI_2796.
Step 2: N6-(1,2-Dicarboxyethyl)-AMP => AMP. N6-(1,2-Dicarboxyethyl)-AMP <=> Fumarate + AMP (R01083, EC 4.3.2.2). Catalysed by adenylosuccinate lyase: RGUI_0340.
Step 3: AMP <=> ADP. ATP + AMP <=> 2 ADP (R00127, EC 2.7.4.3). Catalysed by adenylate kinase: RGUI_1363.
Step 4: ADP <=> ATP. ATP + NDP <=> ADP + Nucleoside triphosphate (R00331, EC 2.7.4.6). Catalysed by nucleoside-diphosphate kinase: RGUI_1501.

[Deoxyribonucleotide biosynthesis, ADP/GDP/CDP/UDP => dATP/dGTP/dCTP/dUTP (module M00053, partly present)]
Step 1: ADP => dADP. dADP + Thioredoxin disulfide + H2O <=> Thioredoxin + ADP (R02017, EC 1.17.4.1). Catalysed by ribonucleoside-diphosphate reductase alpha chain: RGUI_1486, RGUI_1600.
Step 2: dADP <=> dATP. ATP + dADP <=> ADP + dATP (R01137, EC 2.7.4.6). Catalysed by nucleoside-diphosphate kinase: RGUI_1501.
Step 3: New starting compound: GDP => dGDP. dGDP + Thioredoxin disulfide + H2O <=> GDP + Thioredoxin (R02019, EC 1.17.4.1). Catalysed by ribonucleoside-diphosphate reductase alpha chain: RGUI_1486, RGUI_1600.
Step 4: dGDP <=> dGTP. ATP + dGDP <=> ADP + dGTP (R01857, EC 2.7.4.6). Catalysed by nucleoside-diphosphate kinase: RGUI_1501.
Step 5: New starting compound: CDP => dCDP. dCDP + Thioredoxin disulfide + H2O <=> Thioredoxin + CDP (R02024, EC 1.17.4.1). Catalysed by ribonucleoside-diphosphate reductase alpha chain: RGUI_1486, RGUI_1600.
Step 6: dCDP <=> dCTP. ATP + dCDP <=> ADP + dCTP (R02326, EC 2.7.4.6). Catalysed by nucleoside-diphosphate kinase: RGUI_1501.
Step 7: New starting compound: UDP <=> dUDP. dUDP + Thioredoxin disulfide + H2O <=> Thioredoxin + UDP (R02018, EC 1.17.4.1). Catalysed by ribonucleoside-diphosphate reductase alpha chain: RGUI_1486, RGUI_1600.
Step 8: dUDP <=> dUTP. ATP + dUDP <=> ADP + dUTP (R02331, EC 2.7.4.6). Catalysed by nucleoside-diphosphate kinase: RGUI_1501.

[Pyrimidine deoxyribonucleotide biosynthesis, UDP => dTTP (module M00938, partly present)]
Step 1: UDP <=> dUDP. Reaction R02018 (RGUI_1486, RGUI_1600), as in step 7 of module M00053.
Step 2: dUDP <=> dUTP. Reaction R02331 (RGUI_1501), as in step 8 of module M00053.
Step 3: dUTP => dUMP. dUTP + H2O <=> dUMP + Diphosphate (R02100, EC 3.6.1.23). Catalysed by dUTP diphosphatase: RGUI_1625.
Step 4: dUMP => dTMP. 5,10-Methylenetetrahydrofolate + dUMP + NADPH + H+ <=> Tetrahydrofolate + dTMP + NADP+ (R06613, EC 2.1.1.148). Catalysed by thymidylate synthase (FAD): RGUI_3358.
Step 5: dTMP => dTDP. ATP + dTMP <=> ADP + dTDP (R02094, EC 2.7.4.9). Catalysed by dTMP kinase: RGUI_3776.
Step 6: dTDP <=> dTTP. ATP + dTDP <=> ADP + dTTP (R02093, EC 2.7.4.6). Catalysed by nucleoside-diphosphate kinase: RGUI_1501.

[Guanine ribonucleotide degradation, GMP => Urate (module M00959, partly present)]
Step 1: GMP => Guanosine. GMP + H2O <=> Guanosine + Orthophosphate (R01227, EC 3.1.3.5). Catalysed by 5'/3'-nucleotidase: RGUI_1853; 5'-nucleotidase / UDP-sugar diphosphatase: RGUI_0726.
Step 2: Guanosine <=> Guanine. Guanosine + Orthophosphate <=> Guanine + alpha-D-Ribose 1-phosphate (R02147, EC 2.4.2.1). Catalysed by purine-nucleoside phosphorylase: RGUI_0612; purine-nucleoside/S-methyl-5'-thioadenosine phosphorylase / adenosine deaminase: RGUI_4027.
Step 3: Guanine => Xanthine. Reaction R01676. No gene is listed for this step.
Step 4: Xanthine => Urate. Reaction R02103 (RGUI_3415, RGUI_3416), as in step 7 of module M00958.

[Further reactions]
  AMP => Adenine. AMP + H2O <=> Adenine + D-Ribose 5-phosphate (R00182, EC 3.2.2.4). Catalysed by AMP nucleosidase: RGUI_2670.
  Adenine <=> AMP. AMP + Diphosphate <=> Adenine + 5-Phospho-alpha-D-ribose 1-diphosphate (R00190, EC 2.4.2.7). Catalysed by adenine phosphoribosyltransferase: RGUI_2912, RGUI_4356.
  Adenine => Hypoxanthine. Adenine + H2O <=> Hypoxanthine + Ammonia (R01244, EC 3.5.4.2). Catalysed by adenine deaminase: RGUI_2688.
  Hypoxanthine => IMP. IMP + Diphosphate <=> Hypoxanthine + 5-Phospho-alpha-D-ribose 1-diphosphate (R01132, EC 2.4.2.8). Catalysed by hypoxanthine phosphoribosyltransferase: RGUI_4023.
  dGTP => Deoxyguanosine. dGTP + H2O <=> Deoxyguanosine + Triphosphate (R01856, EC 3.1.5.1). Catalysed by dGTPase: RGUI_0764.
  dGMP => Deoxyguanosine. dGMP + H2O <=> Deoxyguanosine + Orthophosphate (R01968, EC 3.1.3.5, 3.1.3.89). Catalysed by 5'/3'-nucleotidase: RGUI_1853; 5'-nucleotidase: RGUI_2436; 5'-nucleotidase / UDP-sugar diphosphatase: RGUI_0726.
  Deoxyguanosine <=> Guanine. Deoxyguanosine + Orthophosphate <=> Guanine + 2-Deoxy-D-ribose 1-phosphate (R01969, EC 2.4.2.1). Catalysed by purine-nucleoside phosphorylase: RGUI_0612.
  Guanine => GMP. GMP + Diphosphate <=> Guanine + 5-Phospho-alpha-D-ribose 1-diphosphate (R01229, EC 2.4.2.22, 2.4.2.8). Catalysed by hypoxanthine phosphoribosyltransferase: RGUI_4023; xanthine phosphoribosyltransferase: RGUI_1492.
  dGMP <=> dGDP. ATP + dGMP <=> ADP + dGDP (R02090, EC 2.7.4.8). Catalysed by guanylate kinase: RGUI_0295.
  Cytosine => Uracil. Cytosine + H2O <=> Uracil + Ammonia (R00974, EC 3.5.4.1). Catalysed by cytosine/creatinine deaminase: RGUI_4348.
  Uracil => UMP. UMP + Diphosphate <=> Uracil + 5-Phospho-alpha-D-ribose 1-diphosphate (R00966, EC 2.4.2.9). Catalysed by uracil phosphoribosyltransferase: RGUI_0927.
  UMP => Uridine. UMP + H2O <=> Uridine + Orthophosphate (R00963, EC 3.1.3.5). Catalysed by 5'/3'-nucleotidase: RGUI_1853; 5'-nucleotidase / UDP-sugar diphosphatase: RGUI_0726.
  CMP => Cytidine. CMP + H2O <=> Cytidine + Orthophosphate (R00511, EC 3.1.3.5). Catalysed by 5'/3'-nucleotidase: RGUI_1853; 5'-nucleotidase / UDP-sugar diphosphatase: RGUI_0726.
  CMP <=> CDP. ATP + CMP <=> ADP + CDP (R00512, EC 2.7.4.25). Catalysed by CMP/dCMP kinase: RGUI_0547.
  Cytidine => Uridine. Cytidine + H2O <=> Uridine + Ammonia (R01878, EC 3.5.4.5). Catalysed by cytidine deaminase: RGUI_0931.
  dUMP => dUDP. ATP + dUMP <=> ADP + dUDP (R02098, EC 2.7.4.9). Catalysed by dTMP kinase: RGUI_3776.
  dUMP => Deoxyuridine. dUMP + H2O <=> Deoxyuridine + Orthophosphate (R02102, EC 3.1.3.5, 3.1.3.89). Catalysed by 5'/3'-nucleotidase: RGUI_1853; 5'-nucleotidase: RGUI_2436; 5'-nucleotidase / UDP-sugar diphosphatase: RGUI_0726.
  Deoxyuridine => dUMP. ATP + Deoxyuridine <=> ADP + dUMP (R02099, EC 2.7.1.21). Catalysed by thymidine kinase: RGUI_3727.
  dCMP => Deoxycytidine. dCMP + H2O <=> Deoxycytidine + Orthophosphate (R01664, EC 3.1.3.5, 3.1.3.89). Catalysed by 5'/3'-nucleotidase: RGUI_1853; 5'-nucleotidase: RGUI_2436; 5'-nucleotidase / UDP-sugar diphosphatase: RGUI_0726.
  dCMP <=> dCDP. ATP + dCMP <=> ADP + dCDP (R01665, EC 2.7.4.25). Catalysed by CMP/dCMP kinase: RGUI_0547.
  Deoxycytidine => Deoxyuridine. Deoxycytidine + H2O <=> Deoxyuridine + Ammonia (R02485, EC 3.5.4.5). Catalysed by cytidine deaminase: RGUI_0931.
  dCTP => dUTP. dCTP + H2O <=> dUTP + Ammonia (R02325, EC 3.5.4.13). Catalysed by dCTP deaminase: RGUI_0754.
  dTMP => Thymidine. dTMP + H2O <=> Thymidine + Orthophosphate (R01569, EC 3.1.3.5, 3.1.3.89). Catalysed by 5'/3'-nucleotidase: RGUI_1853; 5'-nucleotidase: RGUI_2436; 5'-nucleotidase / UDP-sugar diphosphatase: RGUI_0726.
  Thymidine => dTMP. ATP + Thymidine <=> ADP + dTMP (R01567, EC 2.7.1.21). Catalysed by thymidine kinase: RGUI_3727.
  Thymidine <=> Thymine. Thymidine + Orthophosphate <=> Thymine + 2-Deoxy-D-ribose 1-phosphate (R01570, EC 2.4.2.4). Catalysed by thymidine phosphorylase: RGUI_0930.
  dTTP => dTMP. dTTP + H2O <=> dTMP + Diphosphate (R11323, EC 3.6.1.9, 3.6.1.-). Catalysed by nucleoside triphosphate diphosphatase: RGUI_1522; nucleoside triphosphate pyrophosphatase: RGUI_1133, RGUI_2459.
  Adenosine <=> Adenine. Adenosine + Orthophosphate <=> Adenine + alpha-D-Ribose 1-phosphate (R01561, EC 2.4.2.1). Catalysed by purine-nucleoside phosphorylase: RGUI_0612; purine-nucleoside/S-methyl-5'-thioadenosine phosphorylase / adenosine deaminase: RGUI_4027.
  Xanthine => Xanthosine 5'-phosphate. Xanthosine 5'-phosphate + Diphosphate <=> Xanthine + 5-Phospho-alpha-D-ribose 1-diphosphate (R02142, EC 2.4.2.22, 2.4.2.8). Catalysed by hypoxanthine phosphoribosyltransferase: RGUI_4023; xanthine phosphoribosyltransferase: RGUI_1492.
  Xanthosine 5'-phosphate => Xanthosine. Xanthosine 5'-phosphate + H2O <=> Xanthosine + Orthophosphate (R02719, EC 3.1.3.5). Catalysed by 5'/3'-nucleotidase: RGUI_1853; 5'-nucleotidase / UDP-sugar diphosphatase: RGUI_0726.
  Xanthosine <=> Xanthine. Xanthosine + Orthophosphate <=> Xanthine + alpha-D-Ribose 1-phosphate (R02297, EC 2.4.2.1). Catalysed by purine-nucleoside phosphorylase: RGUI_0612.
  ATP => AMP. ATP + H2O <=> AMP + Diphosphate (R00087, EC 3.6.1.9). Catalysed by nucleoside triphosphate diphosphatase: RGUI_1522.
  GTP => GMP. GTP + H2O <=> GMP + Diphosphate (R00426, EC 3.6.1.9). Catalysed by nucleoside triphosphate diphosphatase: RGUI_1522.
  UTP => UMP. UTP + H2O <=> UMP + Diphosphate (R00662, EC 3.6.1.9, 3.6.1.-). Catalysed by nucleoside triphosphate diphosphatase: RGUI_1522; nucleoside triphosphate pyrophosphatase: RGUI_1133, RGUI_2459.
  CTP => CMP. CTP + H2O <=> CMP + Diphosphate (R00515, EC 3.6.1.9, 3.6.1.-). Catalysed by nucleoside triphosphate diphosphatase: RGUI_1522; nucleoside triphosphate pyrophosphatase: RGUI_1133, RGUI_2459.
  XTP => Xanthosine 5'-phosphate. XTP + H2O <=> Xanthosine 5'-phosphate + Diphosphate (R02720, EC 3.6.1.66). Catalysed by XTP/dITP diphosphohydrolase: RGUI_2469.
  dIDP <=> dITP. ATP + dIDP <=> ADP + dITP (R03530, EC 2.7.4.6). Catalysed by nucleoside-diphosphate kinase: RGUI_1501.
  dITP => 2'-Deoxyinosine 5'-phosphate. dITP + H2O <=> 2'-Deoxyinosine 5'-phosphate + Diphosphate (R03531, EC 3.6.1.66). Catalysed by XTP/dITP diphosphohydrolase: RGUI_2469.
  2'-Deoxyinosine 5'-phosphate => Deoxyinosine. 2'-Deoxyinosine 5'-phosphate + H2O <=> Deoxyinosine + Orthophosphate (R12958, EC 3.1.3.5, 3.1.3.89). Catalysed by 5'/3'-nucleotidase: RGUI_1853; 5'-nucleotidase: RGUI_2436; 5'-nucleotidase / UDP-sugar diphosphatase: RGUI_0726.
  Deoxyinosine <=> Hypoxanthine. Deoxyinosine + Orthophosphate <=> Hypoxanthine + 2-Deoxy-D-ribose 1-phosphate (R02748, EC 2.4.2.1). Catalysed by purine-nucleoside phosphorylase: RGUI_0612.
  IDP <=> ITP. ATP + IDP <=> ADP + ITP (R00722, EC 2.7.4.6). Catalysed by nucleoside-diphosphate kinase: RGUI_1501.
  dAMP <=> dADP. ATP + dAMP <=> ADP + dADP (R01547, EC 2.7.4.3). Catalysed by adenylate kinase: RGUI_1363.
  dAMP => Deoxyadenosine. dAMP + H2O <=> Deoxyadenosine + Orthophosphate (R02088, EC 3.1.3.5, 3.1.3.89). Catalysed by 5'/3'-nucleotidase: RGUI_1853; 5'-nucleotidase: RGUI_2436; 5'-nucleotidase / UDP-sugar diphosphatase: RGUI_0726.
  Deoxyadenosine => Deoxyinosine. Deoxyadenosine + H2O <=> Deoxyinosine + Ammonia (R02556, EC 3.5.4.4). Catalysed by adenosine deaminase: RGUI_0928.
  Deoxyadenosine <=> Adenine. Deoxyadenosine + Orthophosphate <=> Adenine + 2-Deoxy-D-ribose 1-phosphate (R02557, EC 2.4.2.1). Catalysed by purine-nucleoside phosphorylase: RGUI_0612.

[Modules complete in this genome]
  Adenine ribonucleotide biosynthesis, IMP => ADP,ATP (M00049)
  Guanine ribonucleotide biosynthesis, IMP => GDP,GTP (M00050)
  Pyrimidine ribonucleotide biosynthesis, UMP => UDP/UTP,CDP/CTP (M00052)
  Adenine ribonucleotide degradation, AMP => Urate (M00958)
